Pathway: Sulfur cycle - Vibrio fluvialis
KEGG pathway vfl01320
Organism: Vibrio fluvialis (Prokaryotes > Bacteria > other Gammaproteobacteria > Vibrio)
Genes are placed on KEGG's reference pathway by orthology. The organism may not use every step.
Only part of this genome's gene assignments is listed here.
Class: Pathway map

Assimilatory sulfate reduction, sulfate => H2S (module M00176, complete in this genome)
(1) Sulfate => Adenylyl sulfate. ATP + Sulfate <=> Diphosphate + Adenylyl sulfate (R00529, EC 2.7.7.4). Catalysed by sulfate adenylyltransferase subunit 1: AL536_22175; sulfate adenylyltransferase subunit 2: AL536_22170.
(2) Adenylyl sulfate => 3'-Phosphoadenylyl sulfate. ATP + Adenylyl sulfate <=> ADP + 3'-Phosphoadenylyl sulfate (R00509, EC 2.7.1.25). Catalysed by adenylylsulfate kinase: cysC (AL536_22185).
(3) 3'-Phosphoadenylyl sulfate => Sulfite. Thioredoxin + 3'-Phosphoadenylyl sulfate <=> Thioredoxin disulfide + Sulfite + Adenosine 3',5'-bisphosphate (R02021, EC 1.8.4.8). Catalysed by phosphoadenosine phosphosulfate reductase: AL536_18920.
(4) Sulfite => Hydrogen sulfide. Hydrogen sulfide + 3 NADP+ + 3 H2O <=> Sulfite + 3 NADPH + 3 H+ (R00858, EC 1.8.1.2). Catalysed by sulfite reductase (NADPH) flavoprotein alpha-component: AL536_18930; sulfite reductase (NADPH) hemoprotein beta-component: AL536_18925.

Further reactions
- Thiosulfate => Tetrathionate. 2 Thiosulfate + 2 Ferricytochrome c <=> Tetrathionate + 2 Ferrocytochrome c (R00029, EC 1.8.2.2). Catalysed by thiosulfate dehydrogenase: AL536_11355.
- Hydrogen sulfide => L-Cysteine. O-Acetyl-L-serine + Hydrogen sulfide <=> L-Cysteine + Acetate (R00897, EC 2.5.1.47). Catalysed by cysteine synthase: AL536_00255, AL536_10970, cysK (AL536_16355).
- Links Tetrathionate and Thiosulfate. Tetrathionate + 2 e- <=> 2 Thiosulfate (R10150). Catalysed by tetrathionate reductase subunit A: AL536_11345; tetrathionate reductase subunit B: AL536_11335; tetrathionate reductase subunit C: AL536_11340.

Modules complete in this genome
- Cysteine biosynthesis, serine => cysteine (M00021)
- Assimilatory sulfate reduction, sulfate => H2S (M00176)
